Glycolysis/gluconeogenesis in Clostridiaceae nov ERR2221146
Subsystem of AGORA2 Clostridiaceae nov ERR2221146, a genome-scale metabolic model of Clostridiaceae nov ERR2221146, version 2.01. It holds 31 reactions and 40 genes.

reaction | equation | compartment | EC | gene rule | PMID
6-phospho-beta-glucosidase | H2O + Salicin 6-phosphate -> 2-(Hydroxymethyl)phenol + D-Glucose 6-phosphate | cytosol | 3.2.1.86 | ERR2221146.contigs.RAST.CDS.2401 or ERR2221146.contigs.RAST.CDS.1448 or ERR2221146.contigs.RAST.CDS.366 or ERR2221146.contigs.RAST.CDS.514 or ERR2221146.contigs.RAST.CDS.525 or ERR2221146.contigs.RAST.CDS.503 or ERR2221146.contigs.RAST.CDS.499 or ERR2221146.contigs.RAST.CDS.523 or ERR2221146.contigs.RAST.CDS.498 | -
alpha-D-Glucose 6-phosphate ketol-isomerase | D-Glucose 6-phosphate <-> beta-D-glucose 6-phosphate | cytosol | 5.3.1.9 | ERR2221146.contigs.RAST.CDS.1364 | -
beta-D-Glucose 6-phosphate ketol-isomerase | beta-D-glucose 6-phosphate <-> D-Fructose 6-phosphate | cytosol | 5.3.1.9 | ERR2221146.contigs.RAST.CDS.1364 | -
Phosphofructokinase | ATP + D-Fructose 6-phosphate -> ADP + D-Fructose 1,6-bisphosphate + H+ | cytosol | 2.7.1.11 | ERR2221146.contigs.RAST.CDS.4061 or ERR2221146.contigs.RAST.CDS.1210 | -
Fructose-Bisphosphate Aldolase | D-Fructose 1,6-bisphosphate <-> Dihydroxyacetone phosphate + Glyceraldehyde 3-phosphate | cytosol | 4.1.2.13 | ERR2221146.contigs.RAST.CDS.2557 | -
Triose-Phosphate Isomerase | Dihydroxyacetone phosphate <-> Glyceraldehyde 3-phosphate | cytosol | 5.3.1.1 | ERR2221146.contigs.RAST.CDS.3115 | -
Glyceraldehyde-3-Phosphate Dehydrogenase | Glyceraldehyde 3-phosphate + NAD+ + phosphate <-> 3-Phospho-D-glyceroyl phosphate + H+ + NADH | cytosol | 1.2.1.12, 1.2.1.59 | ERR2221146.contigs.RAST.CDS.3113 | -
Acylphosphatase | 3-Phospho-D-glyceroyl phosphate + H2O -> 3-Phospho-D-glycerate + H+ + phosphate | cytosol | 3.6.1.7 | ERR2221146.contigs.RAST.CDS.4159 | -
Phosphoglycerate Kinase | 3-Phospho-D-glycerate + ATP <-> 3-Phospho-D-glyceroyl phosphate + ADP | cytosol | 2.7.2.3 | ERR2221146.contigs.RAST.CDS.3114 | -
Phosphoglycerate Mutase | D-Glycerate 2-phosphate <-> 3-Phospho-D-glycerate | cytosol | 5.4.2.1, 5.4.2.11, 5.4.2.12 | ERR2221146.contigs.RAST.CDS.3116 | -
Fructose-Bisphosphatase | D-Fructose 1,6-bisphosphate + H2O -> D-Fructose 6-phosphate + phosphate | cytosol | 3.1.3.11 | ERR2221146.contigs.RAST.CDS.806 | -
Glucose-6-Phosphate Isomerase | D-Glucose 6-phosphate <-> D-Fructose 6-phosphate | cytosol | 5.3.1.9 | ERR2221146.contigs.RAST.CDS.1364 | -
Phosphoglucomutase | D-Glucose 1-phosphate <-> D-Glucose 6-phosphate | cytosol | 5.4.2.2, 5.4.2.5, 5.4.2.8 | ERR2221146.contigs.RAST.CDS.4076 | -
Salicin 6 phosphate glucohydrolase | H2O + Salicin 6-phosphate -> 2-(Hydroxymethyl)phenol + beta-D-glucose 6-phosphate | cytosol | 3.2.1.86 | ERR2221146.contigs.RAST.CDS.523 or ERR2221146.contigs.RAST.CDS.498 or ERR2221146.contigs.RAST.CDS.499 or ERR2221146.contigs.RAST.CDS.503 or ERR2221146.contigs.RAST.CDS.525 or ERR2221146.contigs.RAST.CDS.514 or ERR2221146.contigs.RAST.CDS.366 or ERR2221146.contigs.RAST.CDS.2401 or ERR2221146.contigs.RAST.CDS.1448 | -
Arbutin 6-phosphate glucohydrolase | Arbutin 6-phosphate + H2O -> D-Glucose 6-phosphate + Hydroquinone | cytosol | 3.2.1.86 | ERR2221146.contigs.RAST.CDS.1448 or ERR2221146.contigs.RAST.CDS.2401 or ERR2221146.contigs.RAST.CDS.366 or ERR2221146.contigs.RAST.CDS.514 or ERR2221146.contigs.RAST.CDS.525 or ERR2221146.contigs.RAST.CDS.503 or ERR2221146.contigs.RAST.CDS.499 or ERR2221146.contigs.RAST.CDS.523 or ERR2221146.contigs.RAST.CDS.498 | -
Arbutin 6-phosphate glucohydrolase | Arbutin 6-phosphate + H2O -> beta-D-glucose 6-phosphate + Hydroquinone | cytosol | 3.2.1.86 | ERR2221146.contigs.RAST.CDS.523 or ERR2221146.contigs.RAST.CDS.498 or ERR2221146.contigs.RAST.CDS.499 or ERR2221146.contigs.RAST.CDS.525 or ERR2221146.contigs.RAST.CDS.503 or ERR2221146.contigs.RAST.CDS.514 or ERR2221146.contigs.RAST.CDS.366 or ERR2221146.contigs.RAST.CDS.1448 or ERR2221146.contigs.RAST.CDS.2401 | -
alcohol dehydrogenase (ethanol) | Ethanol + NAD+ <-> Acetaldehyde + H+ + NADH | cytosol | 1.1.1.1, 1.1.1.71 | ERR2221146.contigs.RAST.CDS.931 | -
Aldehyde Dehydrogenase (Acetaldehyde, NAD) | Acetaldehyde + H2O + NAD+ -> Acetate + 2 H+ + NADH | cytosol | 1.2.1.3, 1.2.1.5 | ERR2221146.contigs.RAST.CDS.3530 | -
aldehyde dehydrogenase D glyceraldehyde NAD | D-Glyceraldehyde + H2O + NAD+ -> D-glycerate + 2 H+ + NADH | cytosol | - | ERR2221146.contigs.RAST.CDS.3530 | -
6-phospho-beta-glucosidase | 6-Phospho-beta-D-glucosyl-(1,4)-D-glucose + H2O -> D-Glucose 6-phosphate + D-glucose | cytosol | 3.2.1.86 | ERR2221146.contigs.RAST.CDS.366 or ERR2221146.contigs.RAST.CDS.1448 or ERR2221146.contigs.RAST.CDS.2401 or ERR2221146.contigs.RAST.CDS.523 or ERR2221146.contigs.RAST.CDS.498 or ERR2221146.contigs.RAST.CDS.499 or ERR2221146.contigs.RAST.CDS.525 or ERR2221146.contigs.RAST.CDS.503 or ERR2221146.contigs.RAST.CDS.514 | -
aldose 1-epimerase (glucose), reversible | beta D-glucose <-> D-glucose | cytosol | 5.1.3.3 | ERR2221146.contigs.RAST.CDS.760 or ERR2221146.contigs.RAST.CDS.412 | -
Hexokinase (D-Glucose:ATP) | ATP + D-glucose -> ADP + D-Glucose 6-phosphate + H+ | cytosol | 2.7.1.1, 2.7.1.2 | ERR2221146.contigs.RAST.CDS.2914 or ERR2221146.contigs.RAST.CDS.460 | -
Enolase | D-Glycerate 2-phosphate <-> H2O + Phosphoenolpyruvate | cytosol | 4.2.1.11 | ERR2221146.contigs.RAST.CDS.3119 or ERR2221146.contigs.RAST.CDS.1524 | -
Pyruvate Kinase | ADP + H+ + Phosphoenolpyruvate -> ATP + Pyruvate | cytosol | 2.7.1.40 | ERR2221146.contigs.RAST.CDS.1211 or ERR2221146.contigs.RAST.CDS.3041 | -
L-Lactate Dehydrogenase | L-lactate + NAD+ <-> H+ + NADH + Pyruvate | cytosol | 1.1.1.27 | ERR2221146.contigs.RAST.CDS.779 or ERR2221146.contigs.RAST.CDS.1926 or ERR2221146.contigs.RAST.CDS.649 or ERR2221146.contigs.RAST.CDS.4048 | -
Pyruvate,phosphate dikinase. | ATP + phosphate + Pyruvate -> AMP + H+ + Phosphoenolpyruvate + Diphosphate | cytosol | 2.7.9.1 | ERR2221146.contigs.RAST.CDS.2064 | -
fructose-1-phosphate kinase | ATP + D-Fructose 1-phosphate -> ADP + D-Fructose 1,6-bisphosphate + H+ | cytosol | 2.7.1.56 | ERR2221146.contigs.RAST.CDS.192 and ERR2221146.contigs.RAST.CDS.3673 | -
glucose-1-phosphate adenylyltransferase | ATP + D-Glucose 1-phosphate + H+ -> ADP alpha-D-glucoside(2-) + Diphosphate | cytosol | 2.7.7.27 | ERR2221146.contigs.RAST.CDS.351 and ERR2221146.contigs.RAST.CDS.350 | -
ATPD-glucose 6-phosphotransferase | ATP + beta D-glucose -> ADP + beta-D-glucose 6-phosphate + H+ | cytosol | 2.7.1.1 | ERR2221146.contigs.RAST.CDS.460 or ERR2221146.contigs.RAST.CDS.2914 | -
pyruvate dehydrogenase (dihydrolipoamide dehydrogenase) | dihydrolipoamide + NAD+ -> H+ + lipoamide + NADH | cytosol | 1.8.1.4 | ERR2221146.contigs.RAST.CDS.3415 | -
Phosphofructokinase | ATP + D-Tagatose 6-phosphate -> ADP + H+ + D-Tagatose 1,6-biphosphate | cytosol | 2.7.1.11 | (ERR2221146.contigs.RAST.CDS.3673 and ERR2221146.contigs.RAST.CDS.192) or (ERR2221146.contigs.RAST.CDS.4061 or ERR2221146.contigs.RAST.CDS.1210) | -